A KEGG organism pathway
Organism: Caballeronia sp. NK8 (Prokaryotes > Bacteria > Betaproteobacteria > Caballeronia)
Genes are placed on KEGG's reference pathway by orthology. The organism may not use every step.

Reactions:
- 3-Oxo-OPC8-CoA => OPC6-CoA. OPC6-CoA + Acetyl-CoA <=> CoA + 3-Oxo-OPC8-CoA (R07891, EC 2.3.1.16). Catalysed by acetyl-CoA acyltransferase: NK8_02990, NK8_14150.
- 3-Oxo-OPC6-CoA => OPC4-CoA. OPC4-CoA + Acetyl-CoA <=> CoA + 3-Oxo-OPC6-CoA (R07895, EC 2.3.1.16). Catalysed by acetyl-CoA acyltransferase: NK8_02990, NK8_14150.
- 3-Oxo-OPC4-CoA => (+)-7-Isojasmonic acid CoA. (+)-7-Isojasmonic acid CoA + Acetyl-CoA <=> CoA + 3-Oxo-OPC4-CoA (R07899, EC 2.3.1.16). Catalysed by acetyl-CoA acyltransferase: NK8_02990, NK8_14150.

Name of this pathway: alpha-Linolenic acid metabolism - Caballeronia sp. NK8
KEGG pathway cabk00592
Class: Metabolism > Lipid metabolism
